Path2Models BMID000000142178: Fatty acid biosynthesis
Organism: butyrate-producing bacterium SSC/2
27 reactions and 11 genes.
The model assigns no subsystems; reactions are grouped by the KEGG pathway of their KEGG reaction, so a group may be only a fragment of its pathway. Arrows are two-way because the pipeline did not curate directions.

reaction | equation | compartment | EC | gene rule | PMID
MNXR148_i: R07764 | H2O + (2E)-Octadecenoyl-[acp] ⇌ 3-Hydroxyoctadecanoyl-[acp] | intracellular | 4.2.1.134 | CL2_05930 | -
MNXR192_i: R07763 | H(+) + 3-Oxostearoyl-[acp] + NADPH ⇌ 3-Hydroxyoctadecanoyl-[acp] + NADP(+) | intracellular | 1.1.1.100 | CL2_05900 or CL2_06930 | -
MNXR190_i: (3R)-3-Hydroxypalmitoyl-[acyl-carrier-protein]:NADP+ oxidoreductase | H(+) + 3-oxopalmitoyl-[acyl-carrier protein] + NADPH ⇌ (3R)-3-Hydroxypalmitoyl-[acyl-carrier protein] + NADP(+) | intracellular | 1.1.1.100, 2.3.1.85, 2.3.1.86 | CL2_05900 or CL2_06930 | -
MNXR146_i: (3R)-3-Hydroxypalmitoyl-[acyl-carrier-protein] hydro-lyase | H2O + trans-Hexadec-2-enoyl-[acp] ⇌ (3R)-3-Hydroxypalmitoyl-[acyl-carrier protein] | intracellular | 2.3.1.85, 2.3.1.86, 4.2.1.59, 4.2.1.61 | CL2_05930 | -
MNXR188_i: (3R)-3-Hydroxytetradecanoyl-[acyl-carrier-protein]:NADP+ oxidoreductase | H(+) + 3-Oxotetradecanoyl-[acp] + NADPH ⇌ (3R)-3-Hydroxytetradecanoyl-[acyl-carrier protein] + NADP(+) | intracellular | 1.1.1.100, 2.3.1.85, 2.3.1.86 | CL2_05900 or CL2_06930 | -
MNXR144_i: (3R)-3-Hydroxypalmitoyl-[acyl-carrier-protein] hydro-lyase | H2O + trans-Tetradec-2-enoyl-[acp] ⇌ (3R)-3-Hydroxytetradecanoyl-[acyl-carrier protein] | intracellular | 2.3.1.85, 2.3.1.86, 4.2.1.59, 4.2.1.61 | CL2_05930 | -
MNXR186_i: (3R)-3-Hydroxydodecanoyl-[acyl-carrier-protein]:NADP+ oxidoreductase | H(+) + 3-Oxododecanoyl-[acp] + NADPH ⇌ (R)-3-Hydroxydodecanoyl-[acp] + NADP(+) | intracellular | 1.1.1.100, 2.3.1.85, 2.3.1.86 | CL2_05900 or CL2_06930 | -
MNXR142_i: (3R)-3-Hydroxybutanoyl-[acyl-carrier-protein] hydro-lyase | H2O + trans-Dodec-2-enoyl-[acp] ⇌ (R)-3-Hydroxydodecanoyl-[acp] | intracellular | 2.3.1.85, 2.3.1.86, 4.2.1.58, 4.2.1.59, 4.2.1.60, 4.2.1.61 | CL2_05930 | -
MNXR185_i: (3R)-3-Hydroxydecanoyl-[acyl-carrier-protein]:NADP+ oxidoreductase | H(+) + 3-Oxodecanoyl-[acp] + NADPH ⇌ (3R)-3-Hydroxydecanoyl-[acyl-carrier protein] + NADP(+) | intracellular | 1.1.1.100, 2.3.1.85, 2.3.1.86 | CL2_05900 or CL2_06930 | -
MNXR141_i: (3R)-3-Hydroxybutanoyl-[acyl-carrier-protein] hydro-lyase | H2O + trans-Dec-2-enoyl-[acp] ⇌ (3R)-3-Hydroxydecanoyl-[acyl-carrier protein] | intracellular | 2.3.1.85, 2.3.1.86, 4.2.1.58, 4.2.1.59, 4.2.1.60, 4.2.1.61 | CL2_05930 | -
MNXR196_i: (3R)-3-Hydroxyoctanoyl-[acyl-carrier-protein]:NADP+ oxidoreductase | H(+) + 3-Oxooctanoyl-[acp] + NADPH ⇌ (3R)-3-Hydroxyoctanoyl-[acyl-carrier protein] + NADP(+) | intracellular | 1.1.1.100, 2.3.1.85, 2.3.1.86 | CL2_05900 or CL2_06930 | -
MNXR152_i: (3R)-3-Hydroxybutanoyl-[acyl-carrier-protein] hydro-lyase | H2O + trans-Oct-2-enoyl-[acp] ⇌ (3R)-3-Hydroxyoctanoyl-[acyl-carrier protein] | intracellular | 2.3.1.85, 2.3.1.86, 4.2.1.58, 4.2.1.59, 4.2.1.61 | CL2_05930 | -
MNXR195_i: (3R)-3-Hydroxyhexanoyl-[acyl-carrier-protein]:NADP+ oxidoreductase | H(+) + 3-Oxohexanoyl-[acp] + NADPH ⇌ (R)-3-Hydroxyhexanoyl-[acp] + NADP(+) | intracellular | 1.1.1.100, 2.3.1.85, 2.3.1.86 | CL2_05900 or CL2_06930 | -
MNXR151_i: (3R)-3-Hydroxybutanoyl-[acyl-carrier-protein] hydro-lyase | H2O + trans-Hex-2-enoyl-[acp] ⇌ (R)-3-Hydroxyhexanoyl-[acp] | intracellular | 2.3.1.85, 2.3.1.86, 4.2.1.58, 4.2.1.59 | CL2_05930 | -
MNXR15709_i: (3R)-3-Hydroxybutanoyl-[acyl-carrier protein]:NADP+ oxidoreductase | H(+) + acetoacetyl-[acyl-carrier protein] + NADPH ⇌ NADP(+) + (3R)-3-Hydroxybutanoyl-[acyl-carrier protein] | intracellular | 1.1.1.100, 2.3.1.85, 2.3.1.86 | CL2_05900 or CL2_06930 | -
MNXR7646_i: (3R)-3-Hydroxybutanoyl-[acyl-carrier-protein] hydro-lyase | H2O + But-2-enoyl-[acyl-carrier protein] ⇌ (3R)-3-Hydroxybutanoyl-[acyl-carrier protein] | intracellular | 4.2.1.58, 4.2.1.59 | CL2_05930 | -
MNXR35617_i: acetyl-CoA:[acyl-carrier-protein] S-acetyltransferase | CoA + acetyl-[acyl-carrier protein] ⇌ acetyl-CoA(4-) + holo-[acyl-carrier protein] | intracellular | 2.3.1.179, 2.3.1.180, 2.3.1.38, 2.3.1.41, 2.3.1.85, 2.3.1.86 | CL2_30500 | -
MNXR36453_i: R07762 | CO(2) + 3-Oxostearoyl-[acp] + holo-[acyl-carrier protein] ⇌ carboxyacetyl-[acyl-carrier protein] + palmitoyl-[acyl-carrier protein] | intracellular | 2.3.1.179, 2.3.1.199, 2.3.1.41 | CL2_05910 | -
MNXR36022_i: Acyl-[acyl-carrier-protein]:malonyl-[acyl-carrier-protein] C-acyltransferase (decarboxylating) | acetyl-[acyl-carrier protein] + carboxyacetyl-[acyl-carrier protein] ⇌ acetoacetyl-[acyl-carrier protein] + CO(2) + holo-[acyl-carrier protein] | intracellular | 2.3.1.179, 2.3.1.180, 2.3.1.41, 2.3.1.85, 2.3.1.86 | CL2_30500 or CL2_05910 | -
MNXR36129_i: Tetradecanoyl-[acyl-carrier protein]:malonyl-[acyl-carrier-protein] C-acyltransferase (decarboxylating) | CO(2) + 3-oxopalmitoyl-[acyl-carrier protein] + holo-[acyl-carrier protein] ⇌ carboxyacetyl-[acyl-carrier protein] + myristoyl-[acyl-carrier protein] | intracellular | 2.3.1.179, 2.3.1.180, 2.3.1.41, 2.3.1.85, 2.3.1.86 | CL2_05910 | -
MNXR54913_i: dodecanoyl-[acyl-carrier-protein]:malonyl-[acyl-carrier-protein] C-acyltransferase (decarboxylating) | CO(2) + 3-Oxotetradecanoyl-[acp] + holo-[acyl-carrier protein] ⇌ carboxyacetyl-[acyl-carrier protein] + a dodecanoyl-[acp] | intracellular | 2.3.1.179, 2.3.1.180, 2.3.1.41, 2.3.1.85, 2.3.1.86 | CL2_05910 | -
MNXR36128_i: Decanoyl-[acyl-carrier protein]:malonyl-[acyl-carrier-protein] C-acyltransferase (decarboxylating) | CO(2) + 3-Oxododecanoyl-[acp] + holo-[acyl-carrier protein] ⇌ decanoyl-[acyl-carrier protein] + carboxyacetyl-[acyl-carrier protein] | intracellular | 2.3.1.179, 2.3.1.180, 2.3.1.41, 2.3.1.85, 2.3.1.86 | CL2_05910 | -
MNXR36127_i: Octanoyl-[acyl-carrier protein]:malonyl-[acyl-carrier-protein] C-acyltransferase (decarboxylating) | CO(2) + 3-Oxodecanoyl-[acp] + holo-[acyl-carrier protein] ⇌ carboxyacetyl-[acyl-carrier protein] + octanoyl-[acyl-carrier protein] | intracellular | 2.3.1.179, 2.3.1.180, 2.3.1.41, 2.3.1.85, 2.3.1.86 | CL2_05910 | -
MNXR36126_i: hexanoyl-[acyl-carrier protein]:malonyl-[acyl-carrier-protein] C-acyltransferase (decarboxylating) | CO(2) + 3-Oxooctanoyl-[acp] + holo-[acyl-carrier protein] ⇌ carboxyacetyl-[acyl-carrier protein] + Hexanoyl-[acp] | intracellular | 2.3.1.179, 2.3.1.180, 2.3.1.41, 2.3.1.85, 2.3.1.86 | CL2_05910 | -
MNXR36125_i: butyryl-[acyl-carrier protein]:malonyl-[acyl-carrier-protein] C-acyltransferase (decarboxylating) | CO(2) + 3-Oxohexanoyl-[acp] + holo-[acyl-carrier protein] ⇌ carboxyacetyl-[acyl-carrier protein] + Butyryl-[acp] | intracellular | 2.3.1.179, 2.3.1.180, 2.3.1.41, 2.3.1.85, 2.3.1.86 | CL2_05910 | -
MNXR35619_i: Malonyl-CoA:[acyl-carrier-protein] S-malonyltransferase | CoA + carboxyacetyl-[acyl-carrier protein] ⇌ malonyl-CoA(5-) + holo-[acyl-carrier protein] | intracellular | 2.3.1.0, 2.3.1.39, 2.3.1.85, 2.3.1.86 | CL2_05890 | -
MNXR358_i: Acetyl-CoA:carbon-dioxide ligase (ADP-forming) | H(+) + malonyl-CoA(5-) + ADP + phosphate ⇌ acetyl-CoA(4-) + ATP + bicarbonate | intracellular | 6.4.1.2 | CL2_05920 or CL2_05940 or CL2_05950 or CL2_05960 or CL2_28560 | -